# Biosynthesis of cofactors - Geobacillus icigianus
KEGG pathway gic01240
Organism: Geobacillus icigianus (Prokaryotes > Bacteria > Bacilli > Geobacillus)
Genes are placed on KEGG's reference pathway by orthology. The organism may not use every step.
Only part of this genome's gene assignments is listed here.
Class: Pathway map

Siroheme biosynthesis, glutamyl-tRNA => siroheme (module M00846, partly present)
1. L-Glutamyl-tRNA(Glu) => (S)-4-Amino-5-oxopentanoate. L-Glutamyl-tRNA(Glu) + NADPH + H+ <=> (S)-4-Amino-5-oxopentanoate + tRNA(Glu) + NADP+ (R04109, EC 1.2.1.70). Catalysed by glutamyl-tRNA reductase: hemA (ACPVTF_13565).
2. (S)-4-Amino-5-oxopentanoate => 5-Aminolevulinate. Reaction R02272.
3. 5-Aminolevulinate => Porphobilinogen. 2 5-Aminolevulinate <=> Porphobilinogen + 2 H2O (R00036, EC 4.2.1.24). Catalysed by porphobilinogen synthase: hemB (ACPVTF_13545).
4. Porphobilinogen => Hydroxymethylbilane. 4 Porphobilinogen + H2O <=> Hydroxymethylbilane + 4 Ammonia (R00084, EC 2.5.1.61). Catalysed by hydroxymethylbilane synthase: hemC (ACPVTF_13555).
5. Hydroxymethylbilane => Uroporphyrinogen III. Reaction R03165.
6. Uroporphyrinogen III => Precorrin 2. 2 S-Adenosyl-L-methionine + Uroporphyrinogen III <=> 2 S-Adenosyl-L-homocysteine + Precorrin 2 (R03194, EC 2.1.1.107). Catalysed by uroporphyrin-III C-methyltransferase: cobA (ACPVTF_02850), cobA (ACPVTF_09190).
7. Precorrin 2 => Sirohydrochlorin. Reaction R03947.
8. Sirohydrochlorin => Siroheme. Reaction R02864.

De novo pyrimidine biosynthesis, glutamine (+ PRPP) => UMP (module M00051, partly present)
1. L-Glutamine => Carbamoyl phosphate. Reaction R00575.
2. Carbamoyl phosphate => N-Carbamoyl-L-aspartate. Reaction R01397.
3. N-Carbamoyl-L-aspartate => (S)-Dihydroorotate. Reaction R01993.
4. (S)-Dihydroorotate => Orotate. (S)-Dihydroorotate + NAD+ <=> Orotate + H+ + NADH (R01869, EC 1.3.1.14). Catalysed by dihydroorotate dehydrogenase (NAD+) catalytic subunit: ACPVTF_06520.
5. Orotate + 5-Phospho-alpha-D-ribose 1-diphosphate => Orotidine 5'-phosphate. Orotidine 5'-phosphate + Diphosphate <=> Orotate + 5-Phospho-alpha-D-ribose 1-diphosphate (R01870, EC 2.4.2.10). Catalysed by orotate phosphoribosyltransferase: pyrE (ACPVTF_06530).
6. Orotidine 5'-phosphate => UMP. Orotidine 5'-phosphate <=> UMP + CO2 (R00965, EC 4.1.1.23). Catalysed by orotidine-5'-phosphate decarboxylase: pyrF (ACPVTF_06525).

Lipoic acid biosynthesis, plants and bacteria, octanoyl-ACP => dihydrolipoyl-E2/H (module M00881, partly present)
1. Octanoyl-[acp] => [Lipoyl-carrier protein E2]-N6-octanoyl-L-lysine. Reaction R12427.
2. [Lipoyl-carrier protein E2]-N6-octanoyl-L-lysine => Enzyme N6-(dihydrolipoyl)lysine. [Lipoyl-carrier protein E2]-N6-octanoyl-L-lysine + [Fe-S] cluster scaffold protein carrying a [4Fe-4S]2+ cluster + 2 S-Adenosyl-L-methionine + 2 Reduced [2Fe-2S] ferredoxin + 8 H+ <=> Enzyme N6-(dihydrolipoyl)lysine + [Fe-S] cluster scaffold protein + 2 Hydrogen sulfide + 4 Fe2+ + 2 L-Methionine + 2 5'-Deoxyadenosine + 2 Oxidized [2Fe-2S] ferredoxin (R12423, EC 2.8.1.8). Catalysed by lipoyl synthase: lipA (ACPVTF_03230).
3. From the substrate of step 1: Octanoyl-[acp] => [Glycine cleavage system H]-N6-octanoyl-L-lysine. Reaction R12428.
4. [Glycine cleavage system H]-N6-octanoyl-L-lysine => Dihydrolipoylprotein. [Glycine cleavage system H]-N6-octanoyl-L-lysine + [Fe-S] cluster scaffold protein carrying a [4Fe-4S]2+ cluster + 2 S-Adenosyl-L-methionine + 2 Reduced [2Fe-2S] ferredoxin + 8 H+ <=> Dihydrolipoylprotein + [Fe-S] cluster scaffold protein + 2 Hydrogen sulfide + 4 Fe2+ + 2 L-Methionine + 2 5'-Deoxyadenosine + 2 Oxidized [2Fe-2S] ferredoxin (R12424, EC 2.8.1.8). Catalysed by lipoyl synthase: lipA.

Further reactions
Cobalt-sirohydrochlorin => Cobalt-factor III. Cobalt-sirohydrochlorin + S-Adenosyl-L-methionine <=> Cobalt-factor III + S-Adenosyl-L-homocysteine (R05808, EC 2.1.1.151). Catalysed by precorrin-2/cobalt-factor-2 C20-methyltransferase: cobI (ACPVTF_09160).
Cobalt-precorrin 4 => Cobalt-precorrin 5A. Cobalt-precorrin 4 + S-Adenosyl-L-methionine <=> Cobalt-precorrin 5A + S-Adenosyl-L-homocysteine (R05810, EC 2.1.1.271). Catalysed by precorrin-4/cobalt-precorrin-4 C11-methyltransferase: cobM (ACPVTF_09165).
Cobalt-precorrin 6 => Cobalt-dihydro-precorrin 6. Cobalt-precorrin 6 + NADH + H+ <=> Cobalt-dihydro-precorrin 6 + NAD+ (R05812, EC 1.3.1.106). Catalysed by precorrin-6A/cobalt-precorrin-6A reductase: cobK (ACPVTF_09140).
(1R,6R)-6-Hydroxy-2-succinylcyclohexa-2,4-diene-1-carboxylate => 2-Succinylbenzoate. 2-Succinylbenzoate + H2O <=> (1R,6R)-6-Hydroxy-2-succinylcyclohexa-2,4-diene-1-carboxylate (R04031, EC 4.2.1.113). Catalysed by o-succinylbenzoate synthase: menC (ACPVTF_05470).
2-Succinylbenzoyl-CoA => 1,4-Dihydroxy-2-naphthoyl-CoA. 2-Succinylbenzoyl-CoA <=> 1,4-Dihydroxy-2-naphthoyl-CoA + H2O (R07263, EC 4.1.3.36). Catalysed by naphthoate synthase: menB (ACPVTF_14755).
Precorrin 2 => Precorrin 3A. S-Adenosyl-L-methionine + Precorrin 2 <=> S-Adenosyl-L-homocysteine + Precorrin 3A + H+ (R03948, EC 2.1.1.130). Catalysed by precorrin-2/cobalt-factor-2 C20-methyltransferase: cobI.
Precorrin 4 => Precorrin 5. S-Adenosyl-L-methionine + Precorrin 4 <=> S-Adenosyl-L-homocysteine + Precorrin 5 (R05181, EC 2.1.1.133). Catalysed by precorrin-4/cobalt-precorrin-4 C11-methyltransferase: cobM.
Precorrin 6X => Precorrin 6Y. Precorrin 6Y + NADP+ <=> Precorrin 6X + NADPH + H+ (R05150, EC 1.3.1.54). Catalysed by precorrin-6A/cobalt-precorrin-6A reductase: cobK.
L-Glutamate => L-Glutamyl-tRNA(Glu). tRNA(Glu) + L-Glutamate + ATP <=> L-Glutamyl-tRNA(Glu) + Diphosphate + AMP (R05578, EC 6.1.1.24). Catalysed by nondiscriminating glutamyl-tRNA synthetase: gltX (ACPVTF_00535).
Uroporphyrinogen III => Coproporphyrinogen III. Uroporphyrinogen III <=> Coproporphyrinogen III + 4 CO2 (R03197, EC 4.1.1.37). Catalysed by uroporphyrinogen decarboxylase: hemE (ACPVTF_03880).
Malonyl-[acp] methyl ester => 3-Ketoglutaryl-[acp] methyl ester. Malonyl-[acp] methyl ester + Malonyl-[acyl-carrier protein] <=> 3-Ketoglutaryl-[acp] methyl ester + CO2 + Acyl-carrier protein (R10115, EC 2.3.1.179). Catalysed by 3-oxoacyl-[acyl-carrier-protein] synthase II: fabF (ACPVTF_04845).
Enoylglutaryl-[acp] methyl ester => Glutaryl-[acp] methyl ester. Enoylglutaryl-[acp] methyl ester + NADPH + H+ <=> Glutaryl-[acp] methyl ester + NADP+ (R10118, EC 1.3.1.10). Catalysed by enoyl-[acyl-carrier protein] reductase I: fabI (ACPVTF_04995).
Glutaryl-[acp] methyl ester => 3-Ketopimeloyl-[acp] methyl ester. Glutaryl-[acp] methyl ester + Malonyl-[acyl-carrier protein] <=> 3-Ketopimeloyl-[acp] methyl ester + CO2 + Acyl-carrier protein (R10119, EC 2.3.1.179). Catalysed by 3-oxoacyl-[acyl-carrier-protein] synthase II: fabF.
Enoylpimeloyl-[acp] methyl ester => Pimeloyl-[acyl-carrier protein] methyl ester. Enoylpimeloyl-[acp] methyl ester + NADPH + H+ <=> Pimeloyl-[acyl-carrier protein] methyl ester + NADP+ (R10122, EC 1.3.1.10). Catalysed by enoyl-[acyl-carrier protein] reductase I: fabI.
5-Amino-6-(1-D-ribitylamino)uracil + L-3,4-Dihydroxybutan-2-one 4-phosphate => 6,7-Dimethyl-8-(D-ribityl)lumazine. 5-Amino-6-(1-D-ribitylamino)uracil + L-3,4-Dihydroxybutan-2-one 4-phosphate <=> 6,7-Dimethyl-8-(D-ribityl)lumazine + 2 H2O + Orthophosphate (R04457, EC 2.5.1.78). Catalysed by 6,7-dimethyl-8-ribityllumazine synthase: ribE (ACPVTF_11775).
6,7-Dimethyl-8-(D-ribityl)lumazine => Riboflavin. 2 6,7-Dimethyl-8-(D-ribityl)lumazine <=> Riboflavin + 5-Amino-6-(1-D-ribitylamino)uracil (R00066, EC 2.5.1.9). Catalysed by riboflavin synthase: ribE (ACPVTF_11785).
Adenylyl-[sulfur-carrier protein] => Thiocarboxy-[sulfur-carrier protein]. [Enzyme]-S-sulfanylcysteine + Adenylyl-[sulfur-carrier protein] + Reduced acceptor <=> AMP + Thiocarboxy-[sulfur-carrier protein] + [Enzyme]-cysteine + Acceptor (R07461, EC 2.8.1.4). Catalysed by tRNA uracil 4-sulfurtransferase: thiI (ACPVTF_14330).
Cob(II)yrinate a,c diamide => Adenosyl cobyrinate a,c diamide. 2 ATP + 2 Cob(II)yrinate a,c diamide + [Reduced NADPH---hemoprotein reductase] <=> 2 Triphosphate + 2 Adenosyl cobyrinate a,c diamide + [Oxidized NADPH---hemoprotein reductase] (R12184, EC 2.5.1.17). Catalysed by cob(I)alamin adenosyltransferase: cobO (ACPVTF_09195).
Deamino-NAD+ => NAD+. ATP + Deamino-NAD+ + Ammonia <=> AMP + Diphosphate + NAD+ (R00189, EC 6.3.1.5). Catalysed by NAD+ synthase: nadE (ACPVTF_13310).
7,8-Dihydroneopterin => 6-(Hydroxymethyl)-7,8-dihydropterin. 7,8-Dihydroneopterin <=> Glycolaldehyde + 6-(Hydroxymethyl)-7,8-dihydropterin (R03504, EC 4.1.2.25). Catalysed by 7,8-dihydroneopterin aldolase/epimerase/oxygenase: folB (ACPVTF_00410).
6-(Hydroxymethyl)-7,8-dihydropterin => Dihydropteroate. 6-(Hydroxymethyl)-7,8-dihydropterin + 4-Aminobenzoate <=> Dihydropteroate + H2O (R03066, EC 2.5.1.15). Catalysed by dihydropteroate synthase: folP (ACPVTF_00405).
6-Hydroxymethyl-7,8-dihydropterin diphosphate => Dihydropteroate. 6-Hydroxymethyl-7,8-dihydropterin diphosphate + 4-Aminobenzoate <=> Diphosphate + Dihydropteroate (R03067, EC 2.5.1.15). Catalysed by dihydropteroate synthase: folP.
D-Glucose 1-phosphate => UDP-glucose. UTP + D-Glucose 1-phosphate <=> Diphosphate + UDP-glucose (R00289, EC 2.7.7.9). Catalysed by UTP--glucose-1-phosphate uridylyltransferase: galU (ACPVTF_17435), galU (ACPVTF_17990).
2-Oxo-3-hydroxy-4-phosphobutanoate <=> O-Phospho-4-hydroxy-L-threonine. O-Phospho-4-hydroxy-L-threonine + 2-Oxoglutarate <=> 2-Oxo-3-hydroxy-4-phosphobutanoate + L-Glutamate (R05085, EC 2.6.1.52). Catalysed by phosphoserine aminotransferase: serC (ACPVTF_03820).
Pantetheine 4'-phosphate => Dephospho-CoA. ATP + Pantetheine 4'-phosphate <=> Diphosphate + Dephospho-CoA (R03035, EC 2.7.7.3). Catalysed by pantetheine-phosphate adenylyltransferase: coaD (ACPVTF_06240).
Dethiobiotin => Biotin. Dethiobiotin + Sulfur donor + 2 S-Adenosyl-L-methionine + 2 e- + 2 H+ <=> Biotin + 2 L-Methionine + 2 5'-Deoxyadenosine (R01078, EC 2.8.1.6). Catalysed by biotin synthase: bioB (ACPVTF_10190).
Iminoaspartate => Quinolinate. Quinolinate + 2 H2O + Orthophosphate <=> Iminoaspartate + Glycerone phosphate (R04292, EC 2.5.1.72). Catalysed by quinolinate synthase: nadA (ACPVTF_13325).
L-Aspartate => beta-Alanine. L-Aspartate <=> beta-Alanine + CO2 (R00489, EC 4.1.1.11). Catalysed by aspartate 1-decarboxylase: panD (ACPVTF_11240).
(R)-Pantoate + beta-Alanine => Pantothenate. ATP + (R)-Pantoate + beta-Alanine <=> AMP + Diphosphate + Pantothenate (R02473, EC 6.3.2.1). Catalysed by pantoate--beta-alanine ligase: panC (ACPVTF_11245).
GTP => (8S)-3',8-Cyclo-7,8-dihydroguanosine 5'-triphosphate. GTP + S-Adenosyl-L-methionine + Reduced acceptor <=> (8S)-3',8-Cyclo-7,8-dihydroguanosine 5'-triphosphate + 5'-Deoxyadenosine + L-Methionine + Acceptor (R09394, EC 4.1.99.22). Catalysed by GTP 3',8-cyclase: moaA (ACPVTF_04700).
(8S)-3',8-Cyclo-7,8-dihydroguanosine 5'-triphosphate => Precursor Z. (8S)-3',8-Cyclo-7,8-dihydroguanosine 5'-triphosphate + H2O <=> Precursor Z + Diphosphate (R11372, EC 4.6.1.17). Catalysed by cyclic pyranopterin monophosphate synthase: moaC (ACPVTF_01370).
N6-(1,2-Dicarboxyethyl)-AMP => AMP. N6-(1,2-Dicarboxyethyl)-AMP <=> Fumarate + AMP (R01083, EC 4.3.2.2). Catalysed by adenylosuccinate lyase: purB (ACPVTF_01555).
UMP <=> UDP. ATP + UMP <=> ADP + UDP (R00158, EC 2.7.4.22). Catalysed by uridylate kinase: pyrH (ACPVTF_07025).
5,10-Methylenetetrahydrofolate <=> 5,10-Methenyltetrahydrofolate. 5,10-Methylenetetrahydrofolate + NADP+ <=> 5,10-Methenyltetrahydrofolate + NADPH (R01220, EC 1.5.1.5). Catalysed by methylenetetrahydrofolate dehydrogenase (NADP+) / methenyltetrahydrofolate cyclohydrolase: folD (ACPVTF_12260).
5,10-Methenyltetrahydrofolate <=> 10-Formyltetrahydrofolate. 5,10-Methenyltetrahydrofolate + H2O <=> 10-Formyltetrahydrofolate + H+ (R01655, EC 3.5.4.9). Catalysed by methylenetetrahydrofolate dehydrogenase (NADP+) / methenyltetrahydrofolate cyclohydrolase: folD.
D-Ribose 5-phosphate + D-Glyceraldehyde 3-phosphate + L-Glutamine => Pyridoxal phosphate. D-Ribose 5-phosphate + D-Glyceraldehyde 3-phosphate + L-Glutamine <=> Pyridoxal phosphate + L-Glutamate + 3 H2O + Orthophosphate (R10089, EC 4.3.3.6). Catalysed by pyridoxal 5'-phosphate synthase pdxS subunit: pdxS (ACPVTF_00080); pyridoxal 5'-phosphate synthase pdxT subunit: pdxT (ACPVTF_00085).
Heme => Heme O. Heme + H2O + trans,trans-Farnesyl diphosphate <=> Heme O + Diphosphate (R07411, EC 2.5.1.141). Catalysed by heme o synthase: cyoE (ACPVTF_06145).
GTP => 7,8-Dihydroneopterin 3'-triphosphate. GTP + H2O <=> 7,8-Dihydroneopterin 3'-triphosphate + Formate (R00424, EC 3.5.4.16). Catalysed by GTP cyclohydrolase IA: folE (ACPVTF_11425).
7,8-Dihydroneopterin 3'-triphosphate => 6-Pyruvoyltetrahydropterin. 7,8-Dihydroneopterin 3'-triphosphate <=> 6-Pyruvoyltetrahydropterin + Triphosphate (R04286, EC 4.2.3.12). Catalysed by 6-pyruvoyltetrahydropterin/6-carboxytetrahydropterin synthase: queD (ACPVTF_05705).
Enzyme N6-(dihydrolipoyl)lysine <=> Enzyme N6-(lipoyl)lysine. Enzyme N6-(dihydrolipoyl)lysine + NAD+ <=> Enzyme N6-(lipoyl)lysine + NADH + H+ (R07618, EC 1.8.1.4). Catalysed by dihydrolipoyl dehydrogenase: lpdA (ACPVTF_06040), lpdA (ACPVTF_12170).
L-Methionine => S-Adenosyl-L-methionine. Orthophosphate + Diphosphate + S-Adenosyl-L-methionine <=> ATP + L-Methionine + H2O (R00177, EC 2.5.1.6). Catalysed by S-adenosylmethionine synthetase: metK (ACPVTF_14595).
Cob(I)alamin => Cobamide coenzyme. ATP + Cob(I)alamin <=> Triphosphate + Cobamide coenzyme (R01492, EC 2.5.1.17). Catalysed by cob(I)alamin adenosyltransferase: cobO.

Other genes on the map
folK (ACPVTF_00415): 2-amino-4-hydroxy-6-hydroxymethyldihydropteridine diphosphokinase [K00950; EC 2.7.6.3]

Modules complete in this genome
Adenine ribonucleotide biosynthesis, IMP => ADP,ATP (M00049)
Lipoic acid biosynthesis, animals and bacteria, octanoyl-ACP => dihydrolipoyl-H => dihydrolipoyl-E2 (M00883)
Pyridoxal phosphate biosynthesis, R5P + glyceraldehyde-3P + glutamine => pyridoxal-P (M00916)
